One subsystem of Lactobacillus plantarum strain Nizo2029 (Tjmoutinho/Lactobacillus), a genome-scale metabolic model of Lactiplantibacillus plantarum: 18 reactions and 5 genes.
The model file names no subsystems; reactions are grouped by the subsystem or pathway that their identifiers have in BiGG, VMH, KEGG or MetaCyc, so a group may be only a fragment of its pathway.

reaction | equation | compartment | EC | gene rule | PMID
Dodecanoyl-[acyl-carrier protein]:malonyl-CoA C-acyltransferase(decarboxylating, oxoacyl- and enoyl-reducing) | NADH + 2 H+ + (2E)-Dodecenoyl-[acp] → NAD + Dodecanoyl-ACP | cytosol | 1.3.1.9, 2.3.1.86 | 1590_._231_._peg_._564 | -
dodecanoyl-[acyl-carrier-protein]:malonyl-[acyl-carrier-protein] C-acyltransferase (decarboxylating) | Dodecanoyl-ACP + Malonyl-acyl-carrierprotein- → CO2 + 3-oxotetradecanoyl-acp + ACP | cytosol | 2.3.1.179, 2.3.1.180, 2.3.1.41 | (1590_._231_._peg_._554 or 1590_._231_._peg_._874) and 1590_._231_._peg_._558 | -
[Acyl-carrier-protein] acetyltransferase | CoA + H+ + hexadecanoyl-acp ⇌ Palmitoyl-CoA + ACP | cytosol | - | 1590_._231_._peg_._556 | -
Malonyl-CoA:[acyl-carrier-protein] S-malonyltransferase | H+ + Malonyl-CoA + ACP ⇌ CoA + Malonyl-acyl-carrierprotein- | cytosol | 2.3.1.39, 2.3.1.85, 2.3.1.86 | 1590_._231_._peg_._556 | -
butyryl-[acyl-carrier protein]:malonyl-[acyl-carrier-protein] C-acyltransferase (decarboxylating) | Butyryl-ACP + Malonyl-acyl-carrierprotein- → CO2 + 3-Oxohexanoyl-[acp] + ACP | cytosol | 2.3.1.179, 2.3.1.180, 2.3.1.41 | (1590_._231_._peg_._554 or 1590_._231_._peg_._874) and 1590_._231_._peg_._558 | -
acetyl-CoA:[acyl-carrier-protein] S-acetyltransferase | Acetyl-CoA + ACP ⇌ CoA + Acetyl-ACP | cytosol | 2.3.1.179, 2.3.1.180, 2.3.1.38 | (1590_._231_._peg_._554 or 1590_._231_._peg_._874) and 1590_._231_._peg_._558 | -
Acyl-[acyl-carrier-protein]:malonyl-[acyl-carrier-protein] C-acyltransferase (decarboxylating) | Malonyl-acyl-carrierprotein- + Acetyl-ACP → CO2 + Acetoacetyl-ACP + ACP | cytosol | 2.3.1.179, 2.3.1.180, 2.3.1.41 | (1590_._231_._peg_._554 or 1590_._231_._peg_._874) and 1590_._231_._peg_._558 | -
hexanoyl-[acyl-carrier protein]:malonyl-[acyl-carrier-protein] C-acyltransferase (decarboxylating) | H+ + Hexanoyl-ACP + Malonyl-acyl-carrierprotein- → CO2 + 3-oxooctanoyl-acp + ACP | cytosol | 2.3.1.179, 2.3.1.180, 2.3.1.41 | (1590_._231_._peg_._554 or 1590_._231_._peg_._874) and 1590_._231_._peg_._558 | -
Decanoyl-[acyl-carrier protein]:malonyl-[acyl-carrier-protein] C-acyltransferase (decarboxylating) | Decanoyl-ACP + Malonyl-acyl-carrierprotein- → CO2 + 3-oxododecanoyl-acp + ACP | cytosol | 2.3.1.179, 2.3.1.180, 2.3.1.41 | (1590_._231_._peg_._554 or 1590_._231_._peg_._874) and 1590_._231_._peg_._558 | -
Tetradecanoyl-[acyl-carrier protein]:malonyl-[acyl-carrier-protein] C-acyltransferase (decarboxylating) | Myristoyl-ACP + Malonyl-acyl-carrierprotein- → CO2 + 3-oxohexadecanoyl-acp + ACP | cytosol | 2.3.1.179, 2.3.1.180, 2.3.1.41 | (1590_._231_._peg_._554 or 1590_._231_._peg_._874) and 1590_._231_._peg_._558 | -
Octanoyl-[acyl-carrier protein]:malonyl-[acyl-carrier-protein] C-acyltransferase (decarboxylating) | Octanoyl-ACP + Malonyl-acyl-carrierprotein- → CO2 + 3-oxodecanoyl-acp + ACP | cytosol | 2.3.1.179, 2.3.1.180, 2.3.1.41 | (1590_._231_._peg_._554 or 1590_._231_._peg_._874) and 1590_._231_._peg_._558 | -
Decanoyl-[acyl-carrier protein]:malonyl-CoA C-acyltransferase(decarboxylating, oxoacyl- and enoyl-reducing) | NADH + 2 H+ + (2E)-Decenoyl-[acp] → NAD + Decanoyl-ACP | cytosol | 1.3.1.9, 2.3.1.86 | 1590_._231_._peg_._564 | -
Butyryl-[acyl-carrier protein]:malonyl-CoA C-acyltransferase(decarboxylating, oxoacyl- and enoyl-reducing) | NADH + 2 H+ + But-2-enoyl-[acyl-carrier protein] → NAD + Butyryl-ACP | cytosol | 1.3.1.9, 2.3.1.86 | 1590_._231_._peg_._564 | -
rxn07579 | NADH + H+ + (2E)-Octadecenoyl-[acp] ⇌ NAD + Stearoyl-[acyl-carrier protein] | cytosol | 1.3.1.-, 1.3.1.9 | 1590_._231_._peg_._564 | -
Octanoyl-[acyl-carrier protein]:malonyl-CoA C-acyltransferase(decarboxylating, oxoacyl- and enoyl-reducing) | NADH + H+ + (2E)-Octenoyl-[acp] → NAD + Octanoyl-ACP | cytosol | 1.3.1.9, 2.3.1.86 | 1590_._231_._peg_._564 | -
Hexadecanoyl-[acyl-carrier protein]:malonyl-CoA C-acyltransferase(decarboxylating, oxoacyl- and enoyl-reducing) | NADH + H+ + (2E)-Hexadecenoyl-[acp] → NAD + hexadecanoyl-acp | cytosol | 1.3.1.9, 2.3.1.86 | 1590_._231_._peg_._564 | -
Tetradecanoyl-[acyl-carrier protein]:malonyl-CoA C-acyltransferase(decarboxylating, oxoacyl- and enoyl-reducing) | NADH + 2 H+ + (2E)-Tetradecenoyl-[acp] → NAD + Myristoyl-ACP | cytosol | 1.3.1.9, 2.3.1.86 | 1590_._231_._peg_._564 | -
Hexanoyl-[acyl-carrier protein]:malonyl-CoA C-acyltransferase(decarboxylating, oxoacyl- and enoyl-reducing) | NADH + H+ + (2E)-Hexenoyl-[acp] → NAD + Hexanoyl-ACP | cytosol | 1.3.1.9, 2.3.1.86 | 1590_._231_._peg_._564 | -

Genes: 1590_._231_._peg_._554, 1590_._231_._peg_._874, 1590_._231_._peg_._558, 1590_._231_._peg_._564, 1590_._231_._peg_._556

Subsystem: Fatty acid biosynthesis